Urea cycle in Pseudomonas putida S12
Subsystem of AGORA2 Pseudomonas putida S12, a genome-scale metabolic model of Pseudomonas putida S12, version 2.01. It holds 7 reactions and 9 genes.
Reactions are grouped by the subsystem they have in other AGORA2 strains.

1. N-acetylglutamate synthase (ACGS), EC 2.3.1.1
   Acetyl-CoA + L-glutamate => N-acetyl-L-glutamate(2-) + Coenzyme A + proton  (cytoplasm)
   Genes: 1215087.3.1734_1.peg or 1215087.3.5198_19_1.peg or 1215087.3.5198_19_1.peg
   MetaNetX MNXR30582

2. Acetylornithine deacetylase, reversible (ACODAr), EC 3.5.1.14, 3.5.1.16
   N(2)-acetyl-L-ornithine + Water <=> Acetate + Ornithine  (cytoplasm)
   Genes: 1215087.3.2440_10.peg or 1215087.3.3384_14.peg or 1215087.3.5373.peg or 1215087.3.5750_14.peg
   MetaNetX MNXR30607

3. ornithine carbamoyltransferase (OCBT), EC 2.1.3.3
   Carbamoyl phosphate + Ornithine <=> L-citrulline + proton + hydrogenphosphate  (cytoplasm)
   Genes: 1215087.3.3426_21.peg or 1215087.3.3507_21.peg
   MetaNetX MNXR51003

4. Ornithine Decarboxylase (ORNDC), EC 4.1.1.17
   proton + Ornithine => Carbon dioxide + Putrescine  (cytoplasm)
   Rhea 22967; KEGG R00670; MetaNetX MNXR102209

5. Spermidine Synthase (SPMS), EC 2.5.1.16
   S-Adenosylmethioninamine + Putrescine => 5-Methylthioadenosine + proton + Spermidine  (cytoplasm)
   KEGG R01920; MetaNetX MNXR95860

6. N-acetyl-g-glutamyl-phosphate reductase (AGPR), EC 1.2.1.38
   2-acetamido-5-oxopentanoate + Nicotinamide adenine dinucleotide phosphate + hydrogenphosphate <=> N-acetyl-L-gamma-glutamyl phosphate(3-) + proton + Nicotinamide adenine dinucleotide phosphate - reduced  (cytoplasm)
   Genes: 1215087.3.925.peg
   MetaNetX MNXR571

7. L-Glutamate 5-Semialdehyde Dehydratase (Spontaneous) (G5SADs)
   L-Glutamate 5-semialdehyde => 1-Pyrroline-5-carboxylate + Water + proton  (cytoplasm)
   Rhea 28237; KEGG R03314; MetaNetX MNXR99897